One subsystem of Path2Models BMID000000142724, a genome-scale metabolic model of Riemerella anatipestifer (strain ATCC 11845 / DSM 15868 / JCM 9532 / NCTC 11014): 12 reactions and 7 genes.
The model assigns no subsystems; reactions are grouped by the KEGG pathway of their KEGG reaction, so a group may be only a fragment of its pathway. Arrows are two-way because the pipeline did not curate directions.

1. (S)-3-Hydroxybutanoyl-CoA:NAD+ oxidoreductase, EC 1.1.1.157, 1.1.1.211, 1.1.1.35
   H(+) + NADH(2-) + acetoacetyl-CoA(4-) <-> (S)-3-hydroxybutanoyl-CoA(4-) + NAD(+)  (intracellular)
   Genes: RA0C_0266 or RA0C_0454
   KEGG R01975

2. (S)-3-Hydroxybutanoyl-CoA hydro-lyase, EC 4.2.1.-, 4.2.1.116, 4.2.1.17, 4.2.1.55
   H2O + crotonoyl-CoA(4-) <-> (S)-3-hydroxybutanoyl-CoA(4-)  (intracellular)
   Genes: RA0C_1702
   KEGG R03026

3. (S)-hydroxyhexanoyl-CoA:NAD+ oxidoreductase, EC 1.1.1.211, 1.1.1.35
   H(+) + NADH(2-) + 3-oxohexanoyl-CoA <-> (S)-3-hydroxyhexanoyl-CoA + NAD(+)  (intracellular)
   Genes: RA0C_0266
   KEGG R04748

4. (S)-hydroxyoctanoyl-CoA:NAD+ oxidoreductase, EC 1.1.1.211, 1.1.1.35
   H(+) + NADH(2-) + 3-oxooctanoyl-CoA <-> (S)-3-hydroxyoctanoyl-CoA + NAD(+)  (intracellular)
   Genes: RA0C_0266
   KEGG R04745

5. (S)-hydroxydecanoyl-CoA:NAD+ oxidoreductase, EC 1.1.1.211, 1.1.1.35
   H(+) + NADH(2-) + 3-oxodecanoyl-CoA <-> (S)-3-hydroxydecanoyl-CoA + NAD(+)  (intracellular)
   Genes: RA0C_0266
   KEGG R04743

6. (S)-3-hydroxydodecanoyl-CoA:NAD+ oxidoreductase, EC 1.1.1.211, 1.1.1.35
   H(+) + NADH(2-) + 3-oxolauroyl-CoA <-> (S)-3-hydroxylauroyl-CoA + NAD(+)  (intracellular)
   Genes: RA0C_0266
   KEGG R04741

7. (S)-3-Hydroxytetradecanoyl-CoA:NAD+ oxidoreductase, EC 1.1.1.211, 1.1.1.35
   H(+) + NADH(2-) + 3-oxotetradecanoyl-CoA <-> (S)-3-hydroxytetradecanoyl-CoA + NAD(+)  (intracellular)
   Genes: RA0C_0266
   KEGG R04739

8. (S)-3-Hydroxyhexadecanoyl-CoA:NAD+ oxidoreductase, EC 1.1.1.211, 1.1.1.35
   H(+) + NADH(2-) + 3-oxopalmitoyl-CoA(4-) <-> NAD(+) + (S)-3-hydroxypalmitoyl-CoA  (intracellular)
   Genes: RA0C_0266
   KEGG R04737

9. butanoyl-CoA:acetyl-CoA C-butanoyltransferase, EC 2.3.1.155, 2.3.1.16, 2.3.1.9
   CoA + 3-oxohexanoyl-CoA <-> acetyl-CoA(4-) + butanoyl-CoA  (intracellular)
   Genes: RA0C_0930
   KEGG R01177

10. Acetyl-CoA:acetyl-CoA C-acetyltransferase, EC 2.3.1.16, 2.3.1.9
   CoA + acetoacetyl-CoA(4-) <-> 2 acetyl-CoA(4-)  (intracellular)
   Genes: RA0C_0930
   KEGG R00238

11. Glutaryl-CoA:(acceptor) 2,3-oxidoreductase (decarboxylating), EC 1.3.8.6, 1.3.99.7
   H(+) + CO(2) + crotonoyl-CoA(4-) + FADH2 <-> 2 H(+) + glutaryl-CoA(5-) + FAD  (intracellular)
   Genes: RA0C_0537
   KEGG R02487

12. Palmitate:CoA ligase (AMP-forming), EC 6.2.1.12, 6.2.1.3
   diphosphate(3-) + AMP + palmitoyl-CoA <-> palmitate + CoA + ATP  (intracellular)
   Genes: RA0C_0615 or RA0C_0879
   KEGG R01280

Genes: RA0C_0266, RA0C_0454, RA0C_0930, RA0C_0537, RA0C_0615, RA0C_0879, RA0C_1702

Subsystem: Fatty acid degradation